Transport in Parabacteroides sp. D13
Subsystem of Parabacteroides sp. D13 (cgj-tang/MAMBO_MCMC_run), a genome-scale metabolic model of Parabacteroides sp. D13. It holds 34 reactions and 33 genes.
The model file names no subsystems; reactions are grouped by the subsystem or pathway that their identifiers have in BiGG, VMH, KEGG or MetaCyc, so a group may be only a fragment of its pathway.

reaction | equation | compartment | EC | gene rule | PMID
ADOCBLabc: Adenosylcobalamin transport via ABC system | Adenosylcobalamin [extracellular] + ATP [cytosol] + H2O [cytosol] => Adenosylcobalamin [cytosol] + ADP [cytosol] + H+ [cytosol] + phosphate [cytosol] | several | - | (0000000.0.peg.1666 [g75] and 0000000.0.peg.1667 [g76]) or (0000000.0.peg.1666 [g75] and 0000000.0.peg.1667 [g76] and 0000000.0.peg.257 [g77] and 0000000.0.peg.524 [g78]) or (0000000.0.peg.257 [g77] and 0000000.0.peg.524 [g78]) | -
ARBt2r: L-arabinose transport via proton symport | L-arabinose [extracellular] + H+ [extracellular] <=> L-arabinose [cytosol] + H+ [cytosol] | several | - | 0000000.0.peg.888 [g134] | -
ARSENBabc: arsenobetaine transport in via ABC system | Arsenobetaine [extracellular] + ATP [cytosol] + H2O [cytosol] => ADP [cytosol] + Arsenobetaine [cytosol] + H+ [cytosol] + phosphate [cytosol] | several | - | 0000000.0.peg.4079 [g140] and 0000000.0.peg.4080 [g141] and 0000000.0.peg.4081 [g142] | -
ASNt2r: L-asparagine reversible transport via proton symport | L-asparagine [extracellular] + H+ [extracellular] <=> L-asparagine [cytosol] + H+ [cytosol] | several | - | - | -
CBL2abc: Cob(II)alamin transport via ABC system | ATP [cytosol] + Cob(II)alamin [extracellular] + H2O [cytosol] => ADP [cytosol] + Cob(II)alamin [cytosol] + H+ [cytosol] + phosphate [cytosol] | several | - | (0000000.0.peg.1666 [g75] and 0000000.0.peg.1667 [g76]) or (0000000.0.peg.1666 [g75] and 0000000.0.peg.1667 [g76] and 0000000.0.peg.257 [g77] and 0000000.0.peg.524 [g78]) or (0000000.0.peg.257 [g77] and 0000000.0.peg.524 [g78]) | -
CD2abc1: cadmium transport out via ABC system | ATP [cytosol] + Cadmium [cytosol] + H2O [cytosol] => ADP [cytosol] + Cadmium [extracellular] + H+ [cytosol] + phosphate [cytosol] | several | 3.6.3.3, 3.6.3.46 | 0000000.0.peg.1560 [g189] | -
COBALTt5: cobalt transport in/out via permease (no H+) | Co2+ [cytosol] <=> Co2+ [extracellular] | several | - | 0000000.0.peg.1424 [g201] or 0000000.0.peg.1969 [g202] | -
CRO4t3: chromate transport out via proton antiport | chromate [cytosol] + H+ [extracellular] <=> chromate [extracellular] + H+ [cytosol] | several | - | 0000000.0.peg.149 [g208] and 0000000.0.peg.150 [g209] | -
CTBTabc: Crotono-betaine ABC transport | ATP [cytosol] + crotonobetaine [extracellular] + H2O [cytosol] => ADP [cytosol] + crotonobetaine [cytosol] + H+ [cytosol] + phosphate [cytosol] | several | - | 0000000.0.peg.4079 [g140] and 0000000.0.peg.4080 [g141] and 0000000.0.peg.4081 [g142] | -
CYSabc: L-cysteine transport via ABC system | ATP [cytosol] + L-cysteine [extracellular] + H2O [cytosol] => ADP [cytosol] + L-cysteine [cytosol] + H+ [cytosol] + phosphate [cytosol] | several | 3.6.3.21 | - | -
FE2abc: iron (II) transport via ABC system | ATP [cytosol] + Fe2+ [extracellular] + H2O [cytosol] => ADP [cytosol] + Fe2+ [cytosol] + H+ [cytosol] + phosphate [cytosol] | several | - | 0000000.0.peg.2159 [g304] | -
FE3abc: iron (III) transport via ABC system | ATP [cytosol] + Fe3+ [extracellular] + H2O [cytosol] => ADP [cytosol] + Fe3+ [cytosol] + H+ [cytosol] + phosphate [cytosol] | several | 3.6.3.30 | - | -
FUMt2r: fumarate reversible transport via symport | Fumarate [extracellular] + H+ [extracellular] <=> Fumarate [cytosol] + H+ [cytosol] | several | - | 0000000.0.peg.2020 [g318] | -
GBBTNabc: gbbtn[c] ABC transport | ATP [cytosol] + gamma-butyrobetaine [extracellular] + H2O [cytosol] => ADP [cytosol] + gamma-butyrobetaine [cytosol] + H+ [cytosol] + phosphate [cytosol] | several | - | 0000000.0.peg.4079 [g140] and 0000000.0.peg.4080 [g141] and 0000000.0.peg.4081 [g142] | -
GLCNt2r: D-gluconate transport via proton symport, reversible | D-gluconate [extracellular] + H+ [extracellular] <=> D-gluconate [cytosol] + H+ [cytosol] | several | - | 0000000.0.peg.2297 [g349] | -
GLYBabc: Glycine betaine transport via ABC system | ATP [cytosol] + glycine betaine [extracellular] + H2O [cytosol] => ADP [cytosol] + glycine betaine [cytosol] + H+ [cytosol] + phosphate [cytosol] | several | - | 0000000.0.peg.4079 [g140] and 0000000.0.peg.4080 [g141] and 0000000.0.peg.4081 [g142] | -
H2td: hydrogen transport | Hydrogen [cytosol] <=> Hydrogen [extracellular] | several | - | - | -
INSt2: inosine transport in via proton symport, reversible | H+ [extracellular] + Inosine [extracellular] <=> H+ [cytosol] + Inosine [cytosol] | several | - | 0000000.0.peg.3380 [g70] | -
LYSt3r: L-lysine transport out via proton antiport reversible | H+ [extracellular] + L-lysinium(1+) [cytosol] <=> H+ [cytosol] + L-lysinium(1+) [extracellular] | several | - | 0000000.0.peg.3569 [g468] | -
MANTRabc: mannotriose transport via ABC transporter | ATP [cytosol] + H2O [cytosol] + mannotriose (beta-1,4) [extracellular] => ADP [cytosol] + H+ [cytosol] + mannotriose (beta-1,4) [cytosol] + phosphate [cytosol] | several | - | - | -
MNt2: manganese transport in via proton symport | H+ [extracellular] + Mn2+ [extracellular] => H+ [cytosol] + Mn2+ [cytosol] | several | - | 0000000.0.peg.2239 [g498] | -
PIabc: phosphate transport via ABC system | ATP [cytosol] + H2O [cytosol] + phosphate [extracellular] => ADP [cytosol] + H+ [cytosol] + 2 phosphate [cytosol] | several | 3.6.3.27 | 0000000.0.peg.2776 [g591] and 0000000.0.peg.2777 [g592] and 0000000.0.peg.2778 [g593] and 0000000.0.peg.3549 [g594] | -
PTRCabc: Putrescine-ABC transport | ATP [cytosol] + H2O [cytosol] + Putrescine [extracellular] => ADP [cytosol] + H+ [cytosol] + phosphate [cytosol] + Putrescine [cytosol] | several | 3.6.3.31 | 0000000.0.peg.1241 [g630] and 0000000.0.peg.1242 [g631] and 0000000.0.peg.1243 [g632] and 0000000.0.peg.1244 [g633] | -
SERt2r: L-serine reversible transport via proton symport | H+ [extracellular] + L-serine [extracellular] <=> H+ [cytosol] + L-serine [cytosol] | several | - | - | -
SO4t2: sulfate transport in via proton symport | H+ [extracellular] + sulfate [extracellular] <=> H+ [cytosol] + sulfate [cytosol] | several | - | 0000000.0.peg.815 [g670] | -
SPMDabc: spermidine transport via ABC system | ATP [cytosol] + H2O [cytosol] + Spermidine [extracellular] => ADP [cytosol] + H+ [cytosol] + phosphate [cytosol] + Spermidine [cytosol] | several | 3.6.3.31 | 0000000.0.peg.1241 [g630] and 0000000.0.peg.1242 [g631] and 0000000.0.peg.1243 [g632] and 0000000.0.peg.1244 [g633] | -
TAURabc: taurine transport via ABC system | ATP [cytosol] + H2O [cytosol] + Taurine [extracellular] => ADP [cytosol] + H+ [cytosol] + phosphate [cytosol] + Taurine [cytosol] | several | 3.6.3.36 | 0000000.0.peg.2258 [g518] | -
THRt2r: L-threonine reversible transport via proton symport | H+ [extracellular] + L-threonine [extracellular] <=> H+ [cytosol] + L-threonine [cytosol] | several | - | - | -
XANt2: xanthine transport in via proton symport | H+ [extracellular] + Xanthine [extracellular] => H+ [cytosol] + Xanthine [cytosol] | several | - | 0000000.0.peg.2118 [g745] | -
ZNabc: zinc transport via ABC system | ATP [cytosol] + H2O [cytosol] + Zinc [extracellular] => ADP [cytosol] + H+ [cytosol] + phosphate [cytosol] + Zinc [cytosol] | several | 3.6.3.5 | 0000000.0.peg.101 [g756] and 0000000.0.peg.102 [g757] and 0000000.0.peg.1062 [g758] | -
Cuabc: Copper transport via ABC system | ATP [cytosol] + Cu2+ [extracellular] + H2O [cytosol] => ADP [cytosol] + Cu2+ [cytosol] + H+ [cytosol] + phosphate [cytosol] | several | 3.6.3.4 | 0000000.0.peg.1560 [g189] | -
Cut1: Copper export via ATPase | ATP [cytosol] + Cu2+ [cytosol] + H2O [cytosol] => ADP [cytosol] + Cu2+ [extracellular] + H+ [cytosol] + phosphate [cytosol] | several | 3.6.3, 3.6.3.4 | 0000000.0.peg.1560 [g189] | -
MG2abc: magnesium transport via ABC system | ATP [cytosol] + H2O [cytosol] + magnesium [extracellular] => ADP [cytosol] + H+ [cytosol] + magnesium [cytosol] + phosphate [cytosol] | several | 3.6.3.2 | - | -
MGt5: magnesium transport in/out via permease (no H+) | magnesium [cytosol] <=> magnesium [extracellular] | several | - | 0000000.0.peg.1424 [g201] or 0000000.0.peg.1969 [g202] | -